A KEGG organism pathway
Organism: Clostridioides difficile R20291 (Prokaryotes > Bacteria > Clostridia > Clostridioides)
Projected from a reference pathway through KEGG orthologs, so not all of it need apply to this organism.

Reaction sequence 1:
1. D-Fructose 6-phosphate => D-Glucosamine 6-phosphate. L-Glutamine + D-Fructose 6-phosphate <=> L-Glutamate + D-Glucosamine 6-phosphate (R00768, EC 2.6.1.16). Catalysed by glutamine---fructose-6-phosphate transaminase (isomerizing): glmS (CDR20291_0119).
2. D-Glucosamine 6-phosphate <=> alpha-D-Glucosamine 1-phosphate. alpha-D-Glucosamine 1-phosphate <=> D-Glucosamine 6-phosphate (R02060, EC 5.4.2.10). Catalysed by phosphoglucosamine mutase: CDR20291_0118.
3. alpha-D-Glucosamine 1-phosphate => N-Acetyl-alpha-D-glucosamine 1-phosphate. Acetyl-CoA + alpha-D-Glucosamine 1-phosphate <=> CoA + N-Acetyl-alpha-D-glucosamine 1-phosphate (R05332, EC 2.3.1.157). Catalysed by bifunctional UDP-N-acetylglucosamine pyrophosphorylase / glucosamine-1-phosphate N-acetyltransferase: gcaD (CDR20291_3352).
4. N-Acetyl-alpha-D-glucosamine 1-phosphate => UDP-N-acetyl-alpha-D-glucosamine. UTP + N-Acetyl-alpha-D-glucosamine 1-phosphate <=> Diphosphate + UDP-N-acetyl-alpha-D-glucosamine (R00416, EC 2.7.7.23). Catalysed by bifunctional UDP-N-acetylglucosamine pyrophosphorylase / glucosamine-1-phosphate N-acetyltransferase: gcaD.
5. UDP-N-acetyl-alpha-D-glucosamine => UDP-N-acetyl-3-(1-carboxyvinyl)-D-glucosamine. Phosphoenolpyruvate + UDP-N-acetyl-alpha-D-glucosamine <=> UDP-N-acetyl-3-(1-carboxyvinyl)-D-glucosamine + Orthophosphate (R00660, EC 2.5.1.7). Catalysed by UDP-N-acetylglucosamine 1-carboxyvinyltransferase: murA (CDR20291_0122).
6. UDP-N-acetyl-3-(1-carboxyvinyl)-D-glucosamine => UDP-N-acetylmuramate. UDP-N-acetylmuramate + NAD+ <=> UDP-N-acetyl-3-(1-carboxyvinyl)-D-glucosamine + NADH + H+ (R03191, EC 1.3.1.98). Catalysed by UDP-N-acetylmuramate dehydrogenase: murB (CDR20291_3224). Alternatively: UDP-N-acetylmuramate + NADP+ <=> UDP-N-acetyl-3-(1-carboxyvinyl)-D-glucosamine + NADPH + H+ (R03192, EC 1.3.1.98). Catalysed by UDP-N-acetylmuramate dehydrogenase: murB.

Reaction sequence 2:
1. alpha-D-Glucose => alpha-D-Glucose 6-phosphate. ATP + alpha-D-Glucose <=> ADP + alpha-D-Glucose 6-phosphate (R01786, EC 2.7.1.2). Catalysed by glucokinase: glcK (CDR20291_2352).
2. alpha-D-Glucose 6-phosphate <=> D-Glucose 1-phosphate. D-Glucose 1-phosphate <=> alpha-D-Glucose 6-phosphate (R00959, EC 5.4.2.2). Catalysed by phosphoglucomutase: pgm1 (CDR20291_1474), pgm2 (CDR20291_2668).
3. D-Glucose 1-phosphate <=> UDP-glucose. UTP + D-Glucose 1-phosphate <=> Diphosphate + UDP-glucose (R00289, EC 2.7.7.9). Catalysed by UTP--glucose-1-phosphate uridylyltransferase: gtaB (CDR20291_2603), gtaB (CDR20291_3325).

Reaction sequence 3 (genes listed for only part of it):
1. D-Fructose 6-phosphate <=> D-Mannose 6-phosphate. D-Mannose 6-phosphate <=> D-Fructose 6-phosphate (R00772, EC 5.3.1.8). Catalysed by mannose-6-phosphate isomerase: pmi (CDR20291_2384).
2. D-Mannose 6-phosphate <=> D-Mannose 1-phosphate. Reaction R01818. No gene is listed for this step.
3. D-Mannose 1-phosphate <=> GDP-mannose. GTP + D-Mannose 1-phosphate <=> Diphosphate + GDP-mannose (R00885, EC 2.7.7.13). Catalysed by mannose-1-phosphate guanylyltransferase: manC (CDR20291_2667).

Further reactions:
1,6-Anhydro-N-acetyl-beta-muramate => N-Acetylmuramic acid 6-phosphate. ATP + 1,6-Anhydro-N-acetyl-beta-muramate + H2O <=> ADP + N-Acetylmuramic acid 6-phosphate (R12755, EC 2.7.1.170). Catalysed by anhydro-N-acetylmuramic acid kinase: CDR20291_2886.
UDP-glucose => UDP-glucuronate. UDP-glucose + H2O + 2 NAD+ <=> UDP-glucuronate + 2 NADH + 2 H+ (R00286, EC 1.1.1.22). Catalysed by UDPglucose 6-dehydrogenase: rkpK (CDR20291_2659).
alpha-D-Galactose 1-phosphate <=> UDP-alpha-D-galactose. UDP-glucose + alpha-D-Galactose 1-phosphate <=> D-Glucose 1-phosphate + UDP-alpha-D-galactose (R00955, EC 2.7.7.12). Catalysed by UDPglucose--hexose-1-phosphate uridylyltransferase: CDR20291_1181.
UDP-glucose <=> UDP-alpha-D-galactose (R00291, EC 5.1.3.2). Catalysed by UDP-glucose 4-epimerase: galE (CDR20291_2602).
D-Glucosamine 6-phosphate => D-Fructose 6-phosphate. D-Glucosamine 6-phosphate + H2O <=> D-Fructose 6-phosphate + Ammonia (R00765, EC 3.5.99.6). Catalysed by glucosamine-6-phosphate deaminase: glmD (CDR20291_0867).
UDP-N-acetyl-alpha-D-glucosamine <=> UDP-N-acetyl-D-mannosamine (R00420, EC 5.1.3.14). Catalysed by UDP-N-acetylglucosamine 2-epimerase (non-hydrolysing): mnaA (CDR20291_0889).
N-Acetyl-D-mannosamine 6-phosphate <=> N-Acetyl-D-glucosamine 6-phosphate. N-Acetyl-D-glucosamine 6-phosphate <=> N-Acetyl-D-mannosamine 6-phosphate (R02087, EC 5.1.3.9). Catalysed by N-acylglucosamine-6-phosphate 2-epimerase: nanE (CDR20291_2140).
N-Acetyl-D-glucosamine 6-phosphate => D-Glucosamine 6-phosphate. N-Acetyl-D-glucosamine 6-phosphate + H2O <=> D-Glucosamine 6-phosphate + Acetate (R02059, EC 3.5.1.25). Catalysed by N-acetylglucosamine-6-phosphate deacetylase: nagA (CDR20291_0866), agaA (CDR20291_3275).
N-Acetyl-D-glucosamine => N-Acetyl-D-glucosamine 6-phosphate. Protein N(pi)-phospho-L-histidine + N-Acetyl-D-glucosamine <=> Protein histidine + N-Acetyl-D-glucosamine 6-phosphate (R05199, EC 2.7.1.193). Catalysed by sugar PTS system EIIA component: CDR20291_2404, crr (CDR20291_2554), crr (CDR20291_2862), CDR20291_2941; N-acetylglucosamine PTS system EIICBA or EIICB component: CDR20291_2928.
N-Acetylmuramic acid 6-phosphate <=> N-Acetyl-D-glucosamine 6-phosphate. (R)-Lactate + N-Acetyl-D-glucosamine 6-phosphate <=> N-Acetylmuramic acid 6-phosphate + H2O (R08555, EC 4.2.1.126). Catalysed by N-acetylmuramic acid 6-phosphate etherase: CDR20291_2881.
N-Acetylmuramate => N-Acetylmuramic acid 6-phosphate. N-Acetylmuramate + Protein N(pi)-phospho-L-histidine <=> N-Acetylmuramic acid 6-phosphate + Protein histidine (R08559, EC 2.7.1.192). Catalysed by sugar PTS system EIIA component: CDR20291_2404, crr, CDR20291_2941.
alpha-D-Glucose 6-phosphate <=> beta-D-Fructose 6-phosphate (R02740, EC 5.3.1.9). Catalysed by glucose-6-phosphate isomerase: pgi (CDR20291_3146).
alpha-D-Glucose 6-phosphate <=> D-Fructose 6-phosphate (R13199, EC 5.3.1.9). Catalysed by glucose-6-phosphate isomerase: pgi.
D-Glucose 1-phosphate <=> ADP-glucose. ATP + D-Glucose 1-phosphate <=> Diphosphate + ADP-glucose (R00948, EC 2.7.7.27). Catalysed by glucose-1-phosphate adenylyltransferase: glgC (CDR20291_0812), glgD (CDR20291_0813).
D-Glucose 1-phosphate => dTDP-glucose. dTTP + D-Glucose 1-phosphate <=> Diphosphate + dTDP-glucose (R02328, EC 2.7.7.24). Catalysed by glucose-1-phosphate thymidylyltransferase: CDR20291_0224.
1,4-beta-D-Xylan => D-Xylose. D-Xylose + 1,4-beta-D-Xylan <=> 1,4-beta-D-Xylan + H2O (R01433, EC 3.2.1.37). Catalysed by xylan 1,4-beta-xylosidase: CDR20291_0022.
D-Mannose => D-Mannose 6-phosphate. Protein N(pi)-phospho-L-histidine + D-Mannose <=> Protein histidine + D-Mannose 6-phosphate (R02630, EC 2.7.1.191). Catalysed by mannose PTS system EIIA component: CDR20291_0287, CDR20291_0434, CDR20291_0933, CDR20291_2901; mannose PTS system EIIAB component: CDR20291_2902; mannose PTS system EIIC component: CDR20291_0436, CDR20291_2904; mannose PTS system EIID component: CDR20291_0437, CDR20291_2903.
D-Fructose => D-Fructose 6-phosphate. ATP + D-Fructose <=> ADP + D-Fructose 6-phosphate (R00760, EC 2.7.1.4). Catalysed by fructokinase: scrK (CDR20291_1701).
D-Glucose => alpha-D-Glucose 6-phosphate. Protein N(pi)-phospho-L-histidine + D-Glucose <=> Protein histidine + alpha-D-Glucose 6-phosphate (R02738, EC 2.7.1.199). Catalysed by sugar PTS system EIIA component: CDR20291_2404, crr, CDR20291_2941; maltose/glucose PTS system EIICB component: malX (CDR20291_1177), CDR20291_2402, malX (CDR20291_2865).

Name of this pathway: Amino sugar and nucleotide sugar metabolism - Clostridioides difficile R20291
KEGG pathway cdl00520
Class: Metabolism > Glycan biosynthesis and metabolism

Modules complete in this genome:
UDP-Glc biosynthesis, Glc => UDP-Glc (M00549)
UDP-GlcNAc biosynthesis, prokaryotes, Fru-6P => UDP-GlcNAc (M00909)
UDP-MurNAc biosynthesis, Fru-6P => UDP-MurNAc (M00995)
